beta-Alanine metabolism in Waddlia chondrophila (strain ATCC VR-1470 / WSU 86-1044)
Subsystem of Path2Models BMID000000141945, a genome-scale metabolic model of Waddlia chondrophila (strain ATCC VR-1470 / WSU 86-1044). It holds 3 reactions and 2 genes.
The model assigns no subsystems; reactions are grouped by the KEGG pathway of their KEGG reaction, so a group may be only a fragment of its pathway. Arrows are two-way because the pipeline did not curate directions.

1. 3-Hydroxypropionyl-CoA hydro-lyase (MNXR4458_i), EC 4.2.1.116, 4.2.1.17
   H2O + acryloyl-CoA(4-) <-> 3-hydroxypropanoyl-CoA(4-)  (intracellular)
   Genes: wcw_1274
   KEGG R03045

2. 3-Oxopropanoate:NAD+ oxidoreductase (decarboxylating, CoA-acetylating) (MNXR3607_i), EC 1.2.1.-, 1.2.1.18, 1.2.1.27
   CoA + 3-oxopropanoate + NAD(+) <-> NADH(2-) + CO(2) + acetyl-CoA(4-)  (intracellular)
   Genes: wcw_1923
   KEGG R00705

3. 3-Oxopropanoate:NADP+ oxidoreductase (decarboxylating, CoA-acetylating) (MNXR5704_i), EC 1.2.1.-, 1.2.1.18
   CO(2) + acetyl-CoA(4-) + NADPH <-> CoA + 3-oxopropanoate + NADP(+)  (intracellular)
   Genes: wcw_1923
   KEGG R00706